Starch and sucrose metabolism in Roseburia inulinivorans DSM 16841
Subsystem of AGORA2 Roseburia inulinivorans DSM 16841, a genome-scale metabolic model of Roseburia inulinivorans DSM 16841, version 2.01. It holds 17 reactions and 24 genes.

- 8 H2O + starch, structure 1 (1,6-{7[1,4-Glc], 4[1,4-Glc]}) -> 8 D-glucose + starch, structure 2 (1,6-{2[1,4-Glc], [1,4-Glc]}) in the extracellular space. Alpha-Amylase, Extracellular (Strch1 -> Strch2), no gene assigned. MetaNetX MNXR95832.
- H2O + starch, structure 2 (1,6-{2[1,4-Glc], [1,4-Glc]}) -> D-glucose + Maltose in the extracellular space. Oligo-1, 6-Glucosidase (Strch2 ->Strch3), Extracellular, no gene assigned. MetaNetX MNXR102084.
- Amylopectin, 900 repeat units + 299 H2O -> 300 maltotriose in the extracellular space. Amylopectin hydrolysis, no gene assigned.
- cellobiose + H2O -> 2 D-glucose in the cytosol. 1,4-beta-D-Glucan glucohydrolase (EC 3.2.1.21), encoded by (622312.4.peg.1221 and 622312.4.peg.1222) or 622312.4.peg.1706 or (622312.4.peg.2391 and 622312.4.peg.2392) or (622312.4.peg.2590 and 622312.4.peg.3022) or (622312.4.peg.3194 and 622312.4.peg.513 and 622312.4.peg.773 and 622312.4.peg.775) or 622312.4.peg.3919. MetaNetX MNXR6106.
- H2O + alpha-Methyl-D-glucoside <-> D-glucose + methanol in the cytosol. beta-glucosidase (methyl-alpha-D-glucoside) (EC 3.2.1.21), encoded by (622312.4.peg.1221 and 622312.4.peg.1222) or 622312.4.peg.1706 or (622312.4.peg.2391 and 622312.4.peg.2392) or (622312.4.peg.2590 and 622312.4.peg.3022) or (622312.4.peg.3194 and 622312.4.peg.513 and 622312.4.peg.773 and 622312.4.peg.775) or 622312.4.peg.3919. MetaNetX MNXR94312.
- H2O + beta-Methylglucoside <-> D-glucose + methanol in the cytosol. beta-glucosidase (EC 3.2.1.21), encoded by (622312.4.peg.1221 and 622312.4.peg.1222) or 622312.4.peg.1706 or (622312.4.peg.2391 and 622312.4.peg.2392) or (622312.4.peg.2590 and 622312.4.peg.3022) or (622312.4.peg.3194 and 622312.4.peg.513 and 622312.4.peg.773 and 622312.4.peg.775) or 622312.4.peg.3919. MetaNetX MNXR94313.
- H2O + Sucrose 6-phosphate -> D-Fructose + D-Glucose 6-phosphate in the cytosol. beta-fructofuranosidase (EC 3.2.1.26), encoded by 622312.4.peg.3417. MetaNetX MNXR82862.
- H2O + maltotriose -> D-glucose + Maltose in the cytosol. Maltodextrin Glucosidase (Maltotriose) (EC 3.2.1.20), no gene assigned. MetaNetX MNXR101619.
- Maltose + maltotriose -> D-glucose + Maltotetraose in the cytosol. Amylomaltase (maltotriose) (EC 2.4.1.25), encoded by (622312.4.peg.1358 and 622312.4.peg.3832 and 622312.4.peg.3833) or 622312.4.peg.1588. MetaNetX MNXR94163.
- Maltose + Maltotetraose -> D-glucose + maltopentaose in the cytosol. Amylomaltase (maltotetraose) (EC 2.4.1.25), encoded by (622312.4.peg.1358 and 622312.4.peg.3832 and 622312.4.peg.3833) or 622312.4.peg.1588. MetaNetX MNXR94164.
- Maltose + maltopentaose -> D-glucose + Maltohexaose in the cytosol. Amylomaltase (maltopentaose) (EC 2.4.1.25), encoded by (622312.4.peg.1358 and 622312.4.peg.3832 and 622312.4.peg.3833) or 622312.4.peg.1588. MetaNetX MNXR94165.
- Maltose + Maltohexaose -> D-glucose + maltoheptaose in the cytosol. Amylomaltase (maltohexaose) (EC 2.4.1.25), encoded by (622312.4.peg.1358 and 622312.4.peg.3832 and 622312.4.peg.3833) or 622312.4.peg.1588. MetaNetX MNXR94166.
- H2O + Maltose -> 2 D-glucose in the cytosol. Alpha-Glucosidase (EC 3.2.1.20), encoded by 622312.4.peg.2621. KEGG R00028; MetaNetX MNXR101350.
- 399 H2O + pullulan (n=1200 repeat units, alpha-1,4 and alph-1,6 bounds) -> 400 maltotriose in the extracellular space. pullulane hydrolysis by alpha-1,6 pullulanase and alpha-amylase (EC 3.2.1.41), no gene assigned.
- CTP + D-Glucose 1-phosphate + H+ <-> CDPglucose + Diphosphate in the cytosol. Glucose-1-phosphate cytidylyltransferase (EC 2.7.7.33), encoded by 622312.4.peg.2304. MetaNetX MNXR71287.
- Glycogen + H+ + phosphate <-> D-Glucose 1-phosphate + glycogen(n-1) in the cytosol. Glycogen phosphorylase (EC 2.4.1.1), encoded by 622312.4.peg.2016 or 622312.4.peg.2045.
- ADP alpha-D-glucoside(2-) + glycogen(n-1) <-> ADP + Glycogen in the cytosol. Glycogen synthase ADPGlc (EC 2.4.1.21), encoded by 622312.4.peg.2467 or (622312.4.peg.3390 and 622312.4.peg.3391).